Transport, Outer Membrane Porin in Culturomica massiliensis Marseille P2698
Subsystem of EMBL GEMs Culturomica massiliensis Marseille P2698, a genome-scale metabolic model of Culturomica massiliensis Marseille P2698. It holds 61 reactions and 4 genes.
The model file names no subsystems; reactions are grouped by the subsystem or pathway that their identifiers have in BiGG, VMH, KEGG or MetaCyc, so a group may be only a fragment of its pathway.

1. 23cAMP transport via diffusion (extracellular to periplasm) (23CAMPtex)
   2',3'-Cyclic AMP [extracellular space] ⇌ 2',3'-Cyclic AMP [periplasm]

2. 23cCMP transport via diffusion (extracellular to periplasm) (23CCMPtex)
   2',3'-Cyclic CMP [extracellular space] ⇌ 2',3'-Cyclic CMP [periplasm]

3. 23cGMP transport via diffusion (extracellular to periplasm) (23CGMPtex)
   2',3'-Cyclic GMP [extracellular space] ⇌ 2',3'-Cyclic GMP [periplasm]

4. 23cUMP transport via diffusion (extracellular to periplasm) (23CUMPtex)
   2',3'-Cyclic UMP [extracellular space] ⇌ 2',3'-Cyclic UMP [periplasm]

5. 3-hydroxypropionate transport via diffusion (extracellular to periplasm) (3HPPtex)
   3-Hydroxypropanoate [extracellular space] ⇌ 3-Hydroxypropanoate [periplasm]

6. LalaDgluMdap (tripeptide) transport via diffusion (extracellular to periplasm) (3PEPTtex)
   L-alanine-D-glutamate-meso-2,6-diaminoheptanedioate [extracellular space] ⇌ L-alanine-D-glutamate-meso-2,6-diaminoheptanedioate [periplasm]

7. LalaDgluMdapDala (pentapeptide) transport via diffusion (extracellular to periplasm) (4PEPTtex)
   L-alanine-D-glutamate-meso-2,6-diaminoheptanedioate-D-alanine [extracellular space] ⇌ L-alanine-D-glutamate-meso-2,6-diaminoheptanedioate-D-alanine [periplasm]

8. Acetate transport via diffusion (extracellular to periplasm) (ACtex)
   Acetate [extracellular space] ⇌ Acetate [periplasm]
   Genes: WP_021988220.1 or WP_021988767.1

9. D-alanyl-D-alanine (DalaDala) transport via diffusion (extracellular to periplasm) (ALAALAtex)
   D-Alanyl-D-alanine [extracellular space] ⇌ D-Alanyl-D-alanine [periplasm]

10. GlcNAc-anhMurNAc transport via diffusion (extracellular to periplasm) (ANHGMtex)
   N-Acetyl-D-glucosamine(anhydrous)N-Acetylmuramic acid [extracellular space] ⇌ N-Acetyl-D-glucosamine(anhydrous)N-Acetylmuramic acid [periplasm]

11. Butyrate transport via diffusion (extracellular to periplasm) (BUTtex)
   Butyrate (n-C4:0) [extracellular space] ⇌ Butyrate (n-C4:0) [periplasm]
   Genes: WP_021988220.1 or WP_021988767.1

12. Calcium (Ca+2) transport via diffusion (extracellular to periplasm) (CA2tex), EC 3.6.3.8
   Calcium [extracellular space] ⇌ Calcium [periplasm]
   Genes: WP_021988220.1 or WP_021988767.1

13. Cadmium (Cd+2) transport via diffusion (extracellular to periplasm) (CD2tex)
   Cadmium [extracellular space] ⇌ Cadmium [periplasm]
   Genes: WP_021988220.1 or WP_021988767.1

14. Chloride (Cl-1) transport via diffusion (extracellular to periplasm) (CLtex)
   Chloride [extracellular space] ⇌ Chloride [periplasm]
   Genes: WP_021988220.1 or WP_021988767.1

15. CO2 transport via diffusion (extracellular to periplasm) (CO2tex)
   CO2 [extracellular space] ⇌ CO2 [periplasm]
   Genes: WP_021988220.1 or WP_021988767.1

16. Cobalt (Co+2) transport via diffusion (extracellular to periplasm) (COBALT2tex)
   Co2+ [extracellular space] ⇌ Co2+ [periplasm]
   Genes: WP_021988220.1 or WP_021988767.1

17. Copper (Cu+2) transport via diffusion (extracellular to periplasm) (CU2tex)
   Cu2+ [extracellular space] ⇌ Cu2+ [periplasm]
   Genes: WP_021988220.1 or WP_021988767.1

18. L-cysteine transport via diffusion (extracellular to periplasm) (CYStex)
   L-Cysteine [extracellular space] ⇌ L-Cysteine [periplasm]

19. Decanoate transport via diffusion (extracellular to periplasm) (DCAtex)
   Decanoate (n-C10:0) [extracellular space] ⇌ Decanoate (n-C10:0) [periplasm]

20. Ethanol transport via diffusion (extracellular to periplasm) (ETOHtex)
   Ethanol [extracellular space] ⇌ Ethanol [periplasm]
   Genes: WP_021988220.1 or WP_021988767.1

21. Iron (II) transport via diffusion (extracellular to periplasm) (FE2tex)
   Fe2+ [extracellular space] ⇌ Fe2+ [periplasm]
   Genes: WP_021988220.1 or WP_021988767.1

22. Formate transport via diffusion (extracellular to periplasm) (FORtex)
   Formate [extracellular space] ⇌ Formate [periplasm]
   Genes: WP_021988220.1 or WP_021988767.1

23. L-fucose transport via diffusion (extracellular to periplasm) (FUCtex)
   L-Fucose [extracellular space] ⇌ L-Fucose [periplasm]

24. Fumarate transport via diffusion (extracellular to periplasm) (FUMtex)
   Fumarate [extracellular space] ⇌ Fumarate [periplasm]

25. Glycero-3-phosphoethanolamine transport via diffusion (extracellular to periplasm) (G3PEtex)
   Sn-Glycero-3-phosphoethanolamine [extracellular space] ⇌ Sn-Glycero-3-phosphoethanolamine [periplasm]

26. D-galactose transport via diffusion (extracellular to periplasm) (GALtex)
   D-Galactose [extracellular space] ⇌ D-Galactose [periplasm]

27. D-galacturonate transport via diffusion (extracellular to periplasm) (GALURtex)
   D-Galacturonate [extracellular space] ⇌ D-Galacturonate [periplasm]
   Genes: WP_021988220.1 or WP_021988767.1

28. Glucose transport via diffusion (extracellular to periplasm) (GLCtex)
   D-Glucose [extracellular space] ⇌ D-Glucose [periplasm]

29. D-glucuronat transport via diffusion (extracellular to periplasm) (GLCURtex)
   D-Glucuronate [extracellular space] ⇌ D-Glucuronate [periplasm]
   Genes: WP_021988220.1 or WP_021988767.1

30. L-glutamine transport via diffusion (extracellular to periplasm) (GLNtex)
   L-Glutamine [extracellular space] ⇌ L-Glutamine [periplasm]

31. Glycerol transport via diffusion (extracellular to periplasm) (GLYCtex)
   Glycerol [extracellular space] ⇌ Glycerol [periplasm]
   Genes: WP_021988220.1 or WP_021988767.1

32. H2O transport via diffusion (extracellular to periplasm) (H2Otex)
   H2O [extracellular space] ⇌ H2O [periplasm]
   Genes: WP_021988220.1 or WP_021988767.1 or WP_068689279.1 (can also be spontaneous)

33. Hydrogen transport via diffusion (extracellular to periplasm) (H2tex)
   H2 [extracellular space] ⇌ H2 [periplasm]
   Genes: WP_021988220.1 or WP_021988767.1

34. Proton transport via diffusion (extracellular to periplasm) (Htex)
   H+ [extracellular space] ⇌ H+ [periplasm]
   Genes: WP_021988220.1 or WP_021988767.1

35. Hexanoate transport via diffusion (extracellular to periplasm) (HXAtex)
   Hexanoate (n-C6:0) [extracellular space] ⇌ Hexanoate (n-C6:0) [periplasm]

36. L-isoleucine transport via diffusion (extracellular to periplasm) (ILEtex)
   L-Isoleucine [extracellular space] ⇌ L-Isoleucine [periplasm]
   Genes: WP_021988220.1 or WP_021988767.1

37. Inositol transport via diffusion (extracellular to periplasm) (INSTtex)
   Myo-Inositol [extracellular space] ⇌ Myo-Inositol [periplasm]

38. Potassium transport via diffusion (extracellular to periplasm) (Ktex)
   Potassium [extracellular space] ⇌ Potassium [periplasm]
   Genes: WP_021988220.1 or WP_021988767.1

39. L-alanyl-L-glutamate transport via diffusion (extracellular to periplasm) (LALALGLUtex)
   L-alanine-L-glutamate [extracellular space] ⇌ L-alanine-L-glutamate [periplasm]

40. L-leucine transport via diffusion (extracellular to periplasm) (LEUtex)
   L-Leucine [extracellular space] ⇌ L-Leucine [periplasm]
   Genes: WP_021988220.1 or WP_021988767.1

41. Malate transport via diffusion (extracellular to periplasm) (MALtex)
   L-Malate [extracellular space] ⇌ L-Malate [periplasm]

42. Methanol transport via diffusion (extracellular to periplasm) (MEOHtex)
   Methanol [extracellular space] ⇌ Methanol [periplasm]
   Genes: WP_021988220.1 or WP_021988767.1

43. Magnesium (Mg+2) transport via diffusion (extracellular to periplasm) (MG2tex)
   Magnesium [extracellular space] ⇌ Magnesium [periplasm]
   Genes: WP_021988220.1 or WP_021988767.1

44. Manganese (Mn+2) transport via diffusion (extracellular to periplasm) (MNtex)
   Mn2+ [extracellular space] ⇌ Mn2+ [periplasm]
   Genes: WP_021988220.1 or WP_021988767.1

45. Nitrious oxide transport via diffusion (extracellular to periplasm) (N2Otex)
   Nitrous oxide [extracellular space] ⇌ Nitrous oxide [periplasm]

46. Sodium transport via diffusion (extracellular to periplasm) (NAtex)
   Sodium [extracellular space] ⇌ Sodium [periplasm]
   Genes: WP_021988220.1 or WP_021988767.1

47. Ammonia transport via diffusion (extracellular to periplasm) (NH4tex)
   Ammonium [extracellular space] ⇌ Ammonium [periplasm]
   Genes: WP_021988220.1 or WP_021988767.1 (can also be spontaneous)

48. Nickel transport via diffusion (extracellular to periplasm) (NI2tex)
   Nickel [extracellular space] ⇌ Nickel [periplasm]
   Genes: WP_021988220.1 or WP_021988767.1

49. Nitrite transport via diffusion (extracellular to periplasm) (NO2tex)
   Nitrite [extracellular space] ⇌ Nitrite [periplasm]
   Genes: WP_021988220.1 or WP_021988767.1

50. Nitrate transport via diffusion (extracellular to periplasm) (NO3tex)
   Nitrate [extracellular space] ⇌ Nitrate [periplasm]
   Genes: WP_021988220.1 or WP_021988767.1

51. Octanoate transport via diffusion (extracellular to periplasm) (OCTAtex)
   Octanoate (n-C8:0) [extracellular space] ⇌ Octanoate (n-C8:0) [periplasm]

52. Phosphate transport via diffusion (extracellular to periplasm) (PItex)
   Phosphate [extracellular space] ⇌ Phosphate [periplasm]
   Genes: WP_021988220.1 or WP_021988767.1

53. Propionate transport via diffusion (PPAtex)
   Propionate (n-C3:0) [extracellular space] ⇌ Propionate (n-C3:0) [periplasm]
   Genes: WP_021988220.1 or WP_021988767.1

54. L-Prolinylglycine transport via diffusion (extracellular to periplasm) (PROGLYtex)
   L-Prolinylglycine [extracellular space] ⇌ L-Prolinylglycine [periplasm]

55. Pyruvate transport via diffusion (extracellular to periplasm) (PYRtex)
   Pyruvate [extracellular space] ⇌ Pyruvate [periplasm]
   Genes: WP_021988220.1 or WP_021988767.1

56. Sulfate transport via diffusion (extracellular to periplasm) (SO4tex)
   Sulfate [extracellular space] ⇌ Sulfate [periplasm]
   Genes: WP_021988220.1 or WP_021988767.1

57. D-tartrate transport via diffusion (extracellular to periplasm) (TARTRDtex)
   D-tartrate [extracellular space] ⇌ D-tartrate [periplasm]

58. Urea transport via diffusion (extracellular to periplasm) (UREAtex)
   Urea [extracellular space] ⇌ Urea [periplasm]
   Genes: WP_021986621.1

59. L-valine transport via diffusion (extracellular to periplasm) (VALtex)
   L-Valine [extracellular space] ⇌ L-Valine [periplasm]
   Genes: WP_021988220.1 or WP_021988767.1

60. D-xylose transport via diffusion (extracellular to periplasm) (XYLtex)
   D-Xylose [extracellular space] ⇌ D-Xylose [periplasm]

61. Zinc (Zn+2) transport via diffusion (extracellular to periplasm) (Zn2tex)
   Zinc [extracellular space] ⇌ Zinc [periplasm]
   Genes: WP_021988220.1 or WP_021988767.1